Pathway: Ether lipid metabolism - Lysobacter enzymogenes C3
KEGG pathway lez00565
Organism: Lysobacter enzymogenes C3 (Prokaryotes > Bacteria > other Gammaproteobacteria > Lysobacter)
Genes are placed on KEGG's reference pathway by orthology. The organism may not use every step.
Class: Metabolism > Lipid metabolism

## Reactions
O-1-Alk-1-enyl-2-acyl-sn-glycero-3-phosphoethanolamine => 1-(1-Alkenyl)-sn-glycero-3-phosphoethanolamine. O-1-Alk-1-enyl-2-acyl-sn-glycero-3-phosphoethanolamine + H2O <=> 1-(1-Alkenyl)-sn-glycero-3-phosphoethanolamine + Carboxylate (R07379, EC 3.1.1.4). Catalysed by phospholipase A1/A2: pldA (GLE_3065).
O-1-Alk-1-enyl-2-acyl-sn-glycero-3-phosphoethanolamine => 1-Alkenyl-2-acylglycerol. O-1-Alk-1-enyl-2-acyl-sn-glycero-3-phosphoethanolamine + H2O <=> 1-Alkenyl-2-acylglycerol + Ethanolamine phosphate (R07381, EC 3.1.4.3). Catalysed by phospholipase C: plcN (GLE_1552), plcN (GLE_1923).
1-Radyl-2-acyl-sn-glycero-3-phosphocholine => 1-Organyl-2-lyso-sn-glycero-3-phosphocholine. 1-Radyl-2-acyl-sn-glycero-3-phosphocholine + H2O <=> 1-Organyl-2-lyso-sn-glycero-3-phosphocholine + Carboxylate (R07387, EC 3.1.1.4). Catalysed by phospholipase A1/A2: pldA.
